One subsystem of 867076.0 (lanl/friendlyNets), a genome-scale metabolic model of Paenibacillus sp. IHB B 3084: 5 reactions and 9 genes.
The model file names no subsystems; reactions are grouped by the subsystem or pathway that their identifiers have in BiGG, VMH, KEGG or MetaCyc, so a group may be only a fragment of its pathway.

1. ammonium-hydroxide:NADP+ oxidoreductase, EC 1.6.6.-, 1.7.1.15, 1.7.1.4
   3 NADH + 5 H+ + Nitrite => 2 H2O + 3 NAD + NH3  (cytosol)
   Genes: WP_134911981.1 or (WP_134913560.1 and (WP_134913559.1 or WP_134911308.1 or WP_134913566.1) and (WP_134911307.1 or WP_134913568.1))

2. carbonate hydro-lyase (carbon-dioxide-forming), EC 4.2.1.1
   H+ + H2CO3 <=> H2O + CO2  (cytosol)
   Genes: WP_134911558.1

3. ammonia:NAD+ oxidoreductase, EC 1.7.1.10, 1.7.99.1
   H2O + NAD + NH3 <=> Hydroxylamine + NADH + 2 H+  (cytosol)
   Genes: WP_134910915.1

4. Nitrite reductase (NAD(P)H), EC 1.7.1.4
   3 NADPH + 5 H+ + Nitrite => 2 H2O + 3 NADP + NH3  (cytosol)
   Genes: WP_134913559.1 or WP_134911308.1 or WP_134913566.1 or WP_134911981.1 or WP_134911307.1 or WP_134913568.1

5. carbamate hydro-lyase, EC 3.5.1.110, 4.2.1.104
   Carbamate + 2 H+ => CO2 + NH3  (cytosol)

Genes: WP_134911981.1, WP_134913560.1, WP_134913559.1, WP_134911308.1, WP_134913566.1, WP_134911307.1, WP_134913568.1, WP_134911558.1, WP_134910915.1

Subsystem: Nitrogen metabolism